One subsystem of AGORA2 Escherichia coli DEC8B, a genome-scale metabolic model of Escherichia coli DEC8B, version 2.01: 13 reactions and 21 genes.

1. S-Alkyl-L-cysteine S-oxide alkyl-sulfenate-lyase
   S-Alkyl-L-cysteine S-oxide ⇌ 2-aminoacrylic acid + Alkyl sulfenate  (cytosol)
   Genes: WP_001341873.1 or ECDEC8B_RS07030

2. Adenosine phosphosulfate reductase (Menaquinol), EC 1.8.4.8
   Menaquinol 8 + Phosphoadenosine phosphosulfate → 2 H+ + Menaquinone 8 + adenosine 3,5-bismonophosphate(4-) + Sulfite  (cytosol)
   Genes: 868171.3.3587_12.peg

3. sulfite reductase (NADPH2), EC 1.8.1.2
   5 H+ + 3 NADPH + Sulfite → 3 H2O + Hydrogen sulfide + 3 NADP+  (cytosol)
   Genes: 868171.3.3588_14.peg or 868171.3.3589_15.peg

4. Thiosulfate thiol sulfurtransferase
   2 Reduced glutathione + thiosulfate(2-) ⇌ Oxidized glutathione + Hydrogen sulfide + Sulfite  (cytosol)
   Genes: WP_000144575.1

5. Thiosulfate Sulfurtransferase, EC 2.8.1.1
   hydrogen cyanide + thiosulfate(2-) ⇌ H+ + Sulfite + thiocyanate  (cytosol)
   Genes: ECDEC8B_RS05670

6. thiol-containing-reductant:hydroperoxide oxidoreductase
   2 Aryl thiol + Hydroperoxide ⇌ H2O + alcohol + Oxidized thiol-containing reductant (R-S-S-R)  (cytosol)
   Genes: WP_001068683.1

7. S-Methyl-3-phospho-1-thio-D-glycerate phosphohydrolase
   H2O + S-Methyl-3-phospho-1-thio-D-glycerate ⇌ H+ + S-Methyl-1-thio-D-glycerate + phosphate  (cytosol)
   Genes: WP_001031729.1 or ECDEC8B_RS05865

8. Sulfoacetaldehyde acetyltransferase, EC 2.3.3.15
   phosphate + Sulfoacetaldehyde → Acetyl phosphate + H+ + Sulfite  (cytosol)
   Genes: WP_001285912.1 or ECDEC8B_RS23180

9. Sulfate adenyltransferase, EC 2.7.7.4
   ATP + GTP + H2O + sulfate → 5-adenylyl sulfate(2-) + GDP + phosphate + Diphosphate  (cytosol)
   Genes: ECDEC8B_RS08840 and (ECDEC8B_RS08835 or WP_000372108.1)

10. Taurine dioxygenase, EC 1.14.11.17
   2-Oxoglutarate + O2 + Taurine → Aminoacetaldehyde + CO2 + H+ + Sulfite + Succinate  (cytosol)
   Genes: ECDEC8B_RS23025

11. FMN-dependent monooxygenase taurine
   Reduced FMN + O2 + Taurine → Aminoacetaldehyde + FMN + H2O + H+ + Sulfite  (cytosol)
   Genes: WP_000055996.1 or ECDEC8B_RS20110

12. AMP,sulfite:thioredoxin-disulfide oxidoreductase(adenosine-5-phosphosulfate-forming), EC 1.8.4.10
   H2O + Phosphoadenosine phosphosulfate + Reduced thioredoxin → AMP + 2 H+ + phosphate + Sulfite + Oxidized thioredoxin  (cytosol)
   Genes: unknown gene and ECDEC8B_RS08785

13. Thioredoxin reductase (EC 1.8.1.9)
   H+ + NADPH + Oxidized thioredoxin ⇌ NADP+ + Reduced thioredoxin  (cytosol)
   Genes: ECDEC8B_RS20345 or WP_000537418.1

Subsystem: Sulfur metabolism